Amino sugar and nucleotide sugar metabolism in Gardnerella vaginalis
Subsystem of 2702.446 (emmamglass/bacterialvaginosis_interactions), a genome-scale metabolic model of Gardnerella vaginalis. It holds 7 reactions and 6 genes.
The model file names no subsystems; reactions are grouped by the subsystem or pathway that their identifiers have in BiGG, VMH, KEGG or MetaCyc, so a group may be only a fragment of its pathway.
Identifiers like vig:BKP57_05100 are KEGG genes, often of other species, which seem to stand in for this genome's matching genes.

1. chitobiose N-acetylglucosaminohydrolase, EC 3.2.1.52
   Chitobiose + H2O <-> 2 N-Acetyl-beta-D-glucosamine  (cytosol)
   Genes: vig:BKP57_05100

2. Phosphoglucosamine Mutase, EC 5.4.2.10
   D-Glucosamine phosphate <-> D-Glucosamine1-phosphate  (cytosol)
   Genes: gva:HMPREF0424_1148

3. Glucosamine-1-Phosphate N-Acetyltransferase, EC 2.3.1.157
   Acetyl-CoA + D-Glucosamine1-phosphate -> CoA + H+ + N-Acetyl-D-glucosamine1-phosphate  (cytosol)
   Genes: gva:HMPREF0424_1013

4. Udp-N-Acetylglucosamine Diphosphorylase, EC 2.7.7.23
   N-Acetyl-D-glucosamine1-phosphate + UTP <-> PPi + UDP-N-acetylglucosamine  (cytosol)
   Genes: gva:HMPREF0424_1013

5. Phosphoenolpyruvate:Udp-N-Acetyl-D-Glucosamine 1-Carboxyvinyl-Transferase, EC 2.5.1.7
   UDP-N-acetylglucosamine + Phosphoenolpyruvate -> UDP-N-acetylglucosamine enolpyruvate + Phosphate  (cytosol)
   Genes: bcv:Bcav_3260 or gva:HMPREF0424_0206

6. UDP-N-acetylmuramate:NADP+ oxidoreductase, EC 1.1.1.158, 1.3.1.98
   NADP + UDP-MurNAc <-> NADPH + H+ + UDP-N-acetylglucosamine enolpyruvate  (cytosol)
   Genes: gva:HMPREF0424_0240

7. UDP-N-acetylmuramate:NADP+ oxidoreductase, EC 1.1.1.158, 1.3.1.98
   UDP-MurNAc + NAD <-> NADH + H+ + UDP-N-acetylglucosamine enolpyruvate  (cytosol)
   Genes: gva:HMPREF0424_0240